Pathway: Fructose and mannose metabolism - Streptococcus pyogenes STAB901 (serotype M44)
KEGG pathway spyo00051
Organism: Streptococcus pyogenes STAB901 (serotype M44) (Prokaryotes > Bacteria > Bacilli > Streptococcus)
Derived from the reference map by orthology, which does not show that the pathway is active here.
Class: Metabolism > Carbohydrate metabolism

Reactions
* D-Fructose 6-phosphate <=> D-Mannose 6-phosphate. D-Mannose 6-phosphate <=> D-Fructose 6-phosphate (R00772, EC 5.3.1.8). Catalysed by mannose-6-phosphate isomerase: STAB901_07450.
* D-Fructose => D-Fructose 6-phosphate. ATP + D-Fructose <=> ADP + D-Fructose 6-phosphate (R00760, EC 2.7.1.4). Catalysed by fructokinase: STAB901_07455.
* D-Fructose 6-phosphate => D-Fructose 1,6-bisphosphate. ATP + D-Fructose 6-phosphate <=> ADP + D-Fructose 1,6-bisphosphate (R00756, EC 2.7.1.11). Catalysed by 6-phosphofructokinase 1: STAB901_05525.
* D-Fructose 1,6-bisphosphate <=> D-Glyceraldehyde 3-phosphate. D-Fructose 1,6-bisphosphate <=> Glycerone phosphate + D-Glyceraldehyde 3-phosphate (R01068, EC 4.1.2.13). Catalysed by fructose-bisphosphate aldolase, class II: STAB901_07790.
* D-Glyceraldehyde 3-phosphate <=> Glycerone phosphate (R01015, EC 5.3.1.1). Catalysed by triosephosphate isomerase (TIM): STAB901_02815.
* D-Fructose 1-phosphate <=> Glycerone phosphate + D-Glyceraldehyde (R02568, EC 4.1.2.13). Catalysed by fructose-bisphosphate aldolase, class II: STAB901_07790.
* D-Fructose 1-phosphate => D-Fructose 1,6-bisphosphate. ATP + D-Fructose 1-phosphate <=> ADP + D-Fructose 1,6-bisphosphate (R13203, EC 2.7.1.56). Catalysed by 1-phosphofructokinase: STAB901_03570.
* D-Mannose => D-Mannose 6-phosphate. Protein N(pi)-phospho-L-histidine + D-Mannose <=> Protein histidine + D-Mannose 6-phosphate (R02630, EC 2.7.1.191). Catalysed by mannose PTS system EIIA component: STAB901_04470; mannose PTS system EIIAB component: STAB901_07170; mannose PTS system EIIC component: STAB901_07175, STAB901_04480; mannose PTS system EIID component: STAB901_07180.
